Pathway: Pentose phosphate pathway - Neisseria meningitidis NZ-05/33 (serogroup B)
KEGG pathway nmz00030
Organism: Neisseria meningitidis NZ-05/33 (serogroup B) (Prokaryotes > Bacteria > Betaproteobacteria > Neisseria)
Derived from the reference map by orthology, which does not show that the pathway is active here.
Class: Metabolism > Carbohydrate metabolism

[Pentose phosphate pathway (Pentose phosphate cycle) (module M00004, complete in this genome)]
(1) beta-D-Glucose 6-phosphate => D-Glucono-1,5-lactone 6-phosphate. beta-D-Glucose 6-phosphate + NADP+ <=> D-Glucono-1,5-lactone 6-phosphate + NADPH + H+ (R02736, EC 1.1.1.363, 1.1.1.49). Catalysed by glucose-6-phosphate 1-dehydrogenase: zwf (NMBNZ0533_1379). Alternatively: beta-D-Glucose 6-phosphate + NAD+ <=> D-Glucono-1,5-lactone 6-phosphate + NADH + H+ (R10907, EC 1.1.1.363). Catalysed by glucose-6-phosphate 1-dehydrogenase: zwf.
(2) D-Glucono-1,5-lactone 6-phosphate => 6-Phospho-D-gluconate. D-Glucono-1,5-lactone 6-phosphate + H2O <=> 6-Phospho-D-gluconate (R02035, EC 3.1.1.31). Catalysed by 6-phosphogluconolactonase: pgl (NMBNZ0533_1378).
(3) 6-Phospho-D-gluconate => D-Ribulose 5-phosphate. 6-Phospho-D-gluconate + NADP+ <=> D-Ribulose 5-phosphate + CO2 + NADPH + H+ (R01528, EC 1.1.1.44). Catalysed by 6-phosphogluconate dehydrogenase: gnd (NMBNZ0533_0017). Alternatively: 6-Phospho-D-gluconate + NAD+ <=> D-Ribulose 5-phosphate + CO2 + NADH + H+ (R10221, EC 1.1.1.343). Catalysed by 6-phosphogluconate dehydrogenase: gnd.
(4) D-Ribulose 5-phosphate <=> D-Xylulose 5-phosphate (R01529, EC 5.1.3.1). Catalysed by ribulose-phosphate 3-epimerase: rpe (NMBNZ0533_1210).
(5) From the product of step 3: D-Ribulose 5-phosphate <=> D-Ribose 5-phosphate. D-Ribose 5-phosphate <=> D-Ribulose 5-phosphate (R01056, EC 5.3.1.6). Catalysed by ribose 5-phosphate isomerase A: rpiA (NMBNZ0533_1486).
(6) D-Ribose 5-phosphate + D-Xylulose 5-phosphate <=> Sedoheptulose 7-phosphate + D-Glyceraldehyde 3-phosphate. Sedoheptulose 7-phosphate + D-Glyceraldehyde 3-phosphate <=> D-Ribose 5-phosphate + D-Xylulose 5-phosphate (R01641, EC 2.2.1.1). Catalysed by transketolase: tkt (NMBNZ0533_1437).
(7) Sedoheptulose 7-phosphate + D-Glyceraldehyde 3-phosphate <=> D-Erythrose 4-phosphate + D-Fructose 6-phosphate (R08575, EC 2.2.1.2). Catalysed by transaldolase: tal (NMBNZ0533_1895).
(8) D-Erythrose 4-phosphate + D-Xylulose 5-phosphate <=> D-Fructose 6-phosphate + D-Glyceraldehyde 3-phosphate. D-Fructose 6-phosphate + D-Glyceraldehyde 3-phosphate <=> D-Erythrose 4-phosphate + D-Xylulose 5-phosphate (R01067, EC 2.2.1.1). Catalysed by transketolase: tkt.
(9) D-Fructose 6-phosphate <=> alpha-D-Glucose 6-phosphate. alpha-D-Glucose 6-phosphate <=> D-Fructose 6-phosphate (R13199, EC 5.3.1.9). Catalysed by glucose-6-phosphate isomerase: pgi (NMBNZ0533_1375), NMBNZ0533_1911.
(10) alpha-D-Glucose 6-phosphate <=> beta-D-Glucose 6-phosphate (R02739, EC 5.3.1.9). Catalysed by glucose-6-phosphate isomerase: pgi, NMBNZ0533_1911.

[Entner-Doudoroff pathway, glucose-6P => glyceraldehyde-3P + pyruvate (module M00008, complete in this genome)]
(1) beta-D-Glucose 6-phosphate => D-Glucono-1,5-lactone 6-phosphate. Reaction R02736 (zwf), as in step 1 of module M00004.
(2) D-Glucono-1,5-lactone 6-phosphate => 6-Phospho-D-gluconate. Reaction R02035 (pgl), as in step 2 of module M00004.
(3) 6-Phospho-D-gluconate => 2-Dehydro-3-deoxy-6-phospho-D-gluconate. 6-Phospho-D-gluconate <=> 2-Dehydro-3-deoxy-6-phospho-D-gluconate + H2O (R02036, EC 4.2.1.12). Catalysed by phosphogluconate dehydratase: edd (NMBNZ0533_1380).
(4) 2-Dehydro-3-deoxy-6-phospho-D-gluconate <=> D-Glyceraldehyde 3-phosphate + Pyruvate (R05605, EC 4.1.2.14). Catalysed by 2-dehydro-3-deoxyphosphogluconate aldolase / (4S)-4-hydroxy-2-oxoglutarate aldolase: eda (NMBNZ0533_1381).

[Further reactions]
D-Fructose 1,6-bisphosphate <=> D-Glyceraldehyde 3-phosphate. D-Fructose 1,6-bisphosphate <=> Glycerone phosphate + D-Glyceraldehyde 3-phosphate (R01068, EC 4.1.2.13). Catalysed by fructose-bisphosphate aldolase, class II: fba (NMBNZ0533_0458).
D-Ribose 5-phosphate <=> 5-Phospho-alpha-D-ribose 1-diphosphate. ATP + D-Ribose 5-phosphate <=> AMP + 5-Phospho-alpha-D-ribose 1-diphosphate (R01049, EC 2.7.6.1). Catalysed by ribose-phosphate pyrophosphokinase: prs (NMBNZ0533_0922).
D-Fructose 1,6-bisphosphate => D-Fructose 6-phosphate. D-Fructose 1,6-bisphosphate + H2O <=> D-Fructose 6-phosphate + Orthophosphate (R00762, EC 3.1.3.11). Catalysed by fructose-1,6-bisphosphatase I: NMBNZ0533_1083.
alpha-D-Glucose 6-phosphate <=> beta-D-Fructose 6-phosphate (R02740, EC 5.3.1.9). Catalysed by glucose-6-phosphate isomerase: pgi, NMBNZ0533_1911.
D-Gluconic acid => 6-Phospho-D-gluconate. ATP + D-Gluconic acid <=> ADP + 6-Phospho-D-gluconate (R01737, EC 2.7.1.12). Catalysed by gluconokinase: gntK (NMBNZ0533_1960).
alpha-D-Ribose 1-phosphate <=> D-Ribose 5-phosphate (R01057, EC 5.4.2.2). Catalysed by phosphomannomutase / phosphoglucomutase: pgm (NMBNZ0533_0840).

[Modules complete in this genome]
Pentose phosphate pathway (Pentose phosphate cycle) (M00004)
PRPP biosynthesis, ribose-5P => PRPP (M00005)
Pentose phosphate pathway, oxidative phase, glucose-6P => ribulose-5P (M00006)
Pentose phosphate pathway, non-oxidative phase, fructose-6P => ribose-5P (M00007)
Entner-Doudoroff pathway, glucose-6P => glyceraldehyde-3P + pyruvate (M00008)
